A KEGG organism pathway
Organism: Herbaspirillum sp. DW155 (Prokaryotes > Bacteria > Betaproteobacteria > Herbaspirillum)
The steps and any description are KEGG's general ones. This genome's genes are matched to them by orthology.

[Genes]
* rpoB (HBDW_01050): (GenBank) DNA-directed RNA polymerase subunit beta [K03043; EC 2.7.7.6]
* rpoC (HBDW_01060): (GenBank) DNA-directed RNA polymerase subunit beta' [K03046; EC 2.7.7.6]
* rpoA (HBDW_01380): (GenBank) DNA-directed RNA polymerase subunit alpha [K03040; EC 2.7.7.6]
* rpoZ (HBDW_20650): (GenBank) DNA-directed RNA polymerase subunit omega [K03060; EC 2.7.7.6]

The pathway described above: RNA polymerase - Herbaspirillum sp. DW155
KEGG pathway hew03020
Class: Genetic Information Processing > Transcription
